D-galactose degradation I (Leloir pathway) in an organism or community that the file does not name
Subsystem of bsubtilis (hollowjellyfish0405/GEM-Analysis-gapseq-AlphaGEM-Zebrafish), a genome-scale metabolic model of an organism or community that the file does not name. It holds 14 reactions and 6 genes.

reaction | equation | compartment | EC | gene rule | PMID
UDPglucose 4-epimerase | UDP-glucose <-> UDP-galactose | cytosol | 5.1.3.2 | sp_P55180_P55180 | -
UDPglucose:alpha-D-galactose-1-phosphate uridylyltransferase | UDP-glucose + D-Galactose 1-phosphate <-> Glucose-1-phosphate + UDP-galactose | cytosol | 2.7.7.12 | sp_P39575_P39575 | -
alpha-D-Glucose 1-phosphate 1,6-phosphomutase | Glucose-1-phosphate <-> D-glucose-6-phosphate | cytosol | 5.4.2.2, 2.7.5.1 | sp_P18159_P18159 | -
alpha-D-glucose 1,6-phosphomutase | Glucose-1-phosphate <-> beta-D-Glucose 6-phosphate | cytosol | 5.4.2.2, 2.7.5.1 | sp_P18159_P18159 | -
UDP-N-acetyl-D-glucosamine 4-epimerase | UDP-N-acetylglucosamine <-> UDP-N-acetyl-D-galactosamine | cytosol | 5.1.3.7 | sp_P55180_P55180 | -
D-Ribose 1,5-phosphomutase | Ribose 1-phosphate <-> ribose-5-phosphate | cytosol | 5.4.2.7, 2.7.5.6 | sp_P18159_P18159 or sp_P46353_P46353 | -
D-glucose 1-epimerase | D-Glucose <-> beta-D-Glucose | cytosol | 5.1.3.3 | sp_P39840_P39840 | -
dTDPglucose 4-epimerase | dTDPglucose <-> dTDP-galactose | cytosol | 5.1.3.2 | sp_P55180_P55180 | -
alpha-D-Hexose 1-phosphate 1,6-phosphomutase | alpha-D-Hexose 1-phosphate <-> alpha-D-Hexose 6-phosphate | cytosol | 5.4.2.2, 2.7.5.1 | sp_P18159_P18159 | -
aldose-1-epimerase | beta D-Galactose <-> Galactose | cytosol | 5.1.3.3 | sp_P39840_P39840 | -
ATP:D-galactose 1-phosphotransferase | ATP + Galactose -> H+ + ADP + D-Galactose 1-phosphate | cytosol | 2.7.1.6 | sp_P39574_P39574 | -
D-Ribose 1,5-phosphomutase | Ribose 1-phosphate <-> alpha-D-Ribose 5-phosphate | cytosol | 5.4.2.7, 2.7.5.6 | sp_P18159_P18159 or sp_P46353_P46353 | -
ATP:D-galactose 1-phosphotransferase | ATP + beta D-Galactose -> H+ + ADP + D-Galactose 1-phosphate | cytosol | 2.7.1.6 | sp_P39574_P39574 | -
ATP:D-galactose 1-phosphotransferase | ATP + alpha-D-Galactose -> H+ + ADP + D-Galactose 1-phosphate | cytosol | 2.7.1.6 | sp_P39574_P39574 | -